Ochrobactrum_A_rhizosphaerae_MAG_03_testmultiplegenomes (TheMEMOLab/SalmonMicrobialGenomeAtlas_SMGA): Glycolysis/gluconeogenesis
Organism: an organism or community that the file does not name
24 reactions and 27 genes.

1. alcohol dehydrogenase (ethanol) (ALCD2x), EC 1.1.1.1, 1.1.1.71
   Ethanol + Nicotinamide adenine dinucleotide <=> Acetaldehyde + proton + Nicotinamide adenine dinucleotide - reduced  (cytosol)
   Genes: (Ochrobactrum_A_rhizosphaerae_MAG_03__testmultiplegenomes.RAST.CDS.2607 or Ochrobactrum_A_rhizosphaerae_MAG_03__testmultiplegenomes.RAST.CDS.456) or Ochrobactrum_A_rhizosphaerae_MAG_03__testmultiplegenomes.RAST.CDS.215

2. Aldehyde Dehydrogenase (Acetaldehyde, NAD) (ALDD2x), EC 1.2.1.3, 1.2.1.5
   Acetaldehyde + Water + Nicotinamide adenine dinucleotide => Acetate + 2 proton + Nicotinamide adenine dinucleotide - reduced  (cytosol)
   Genes: Ochrobactrum_A_rhizosphaerae_MAG_03__testmultiplegenomes.RAST.CDS.827 or Ochrobactrum_A_rhizosphaerae_MAG_03__testmultiplegenomes.RAST.CDS.382 or Ochrobactrum_A_rhizosphaerae_MAG_03__testmultiplegenomes.RAST.CDS.2608

3. Acetyl Coenzyme A Synthetase (ACS), EC 6.2.1.1
   Acetate + ATP + Coenzyme A => Acetyl-CoA + AMP + Diphosphate  (cytosol)
   Genes: Ochrobactrum_A_rhizosphaerae_MAG_03__testmultiplegenomes.RAST.CDS.478 or Ochrobactrum_A_rhizosphaerae_MAG_03__testmultiplegenomes.RAST.CDS.2166

4. pyruvate dehydrogenase (dihydrolipoamide) reversible (PDHbr), EC 2.3.1.12, 2.3.1.168
   S-Acetyldihydrolipoamide + Coenzyme A <=> Acetyl-CoA + dihydrolipoamide  (cytosol)
   Genes: Ochrobactrum_A_rhizosphaerae_MAG_03__testmultiplegenomes.RAST.CDS.879

5. pyruvate dehydrogenase (dihydrolipoamide dehydrogenase) (PDHc)
   dihydrolipoamide + Nicotinamide adenine dinucleotide => proton + lipoamide + Nicotinamide adenine dinucleotide - reduced  (cytosol)
   Genes: Ochrobactrum_A_rhizosphaerae_MAG_03__testmultiplegenomes.RAST.CDS.1994 or Ochrobactrum_A_rhizosphaerae_MAG_03__testmultiplegenomes.RAST.CDS.881 or Ochrobactrum_A_rhizosphaerae_MAG_03__testmultiplegenomes.RAST.CDS.2699

6. aldehyde dehydrogenase D glyceraldehyde NAD (ALDD8x)
   D-Glyceraldehyde + Water + Nicotinamide adenine dinucleotide => D-glycerate + 2 proton + Nicotinamide adenine dinucleotide - reduced  (cytosol)
   Genes: Ochrobactrum_A_rhizosphaerae_MAG_03__testmultiplegenomes.RAST.CDS.2608 or Ochrobactrum_A_rhizosphaerae_MAG_03__testmultiplegenomes.RAST.CDS.827 or Ochrobactrum_A_rhizosphaerae_MAG_03__testmultiplegenomes.RAST.CDS.382

7. Fructose-Bisphosphate Aldolase (FBA), EC 4.1.2.13
   D-Fructose 1,6-bisphosphate <=> Dihydroxyacetone phosphate + Glyceraldehyde 3-phosphate  (cytosol)
   Genes: Ochrobactrum_A_rhizosphaerae_MAG_03__testmultiplegenomes.RAST.CDS.2995 or Ochrobactrum_A_rhizosphaerae_MAG_03__testmultiplegenomes.RAST.CDS.2163

8. Glyceraldehyde-3-Phosphate Dehydrogenase (GAPD), EC 1.2.1.12, 1.2.1.59
   Glyceraldehyde 3-phosphate + Nicotinamide adenine dinucleotide + hydrogenphosphate <=> 3-Phospho-D-glyceroyl phosphate + proton + Nicotinamide adenine dinucleotide - reduced  (cytosol)
   Genes: Ochrobactrum_A_rhizosphaerae_MAG_03__testmultiplegenomes.RAST.CDS.969

9. D-Glyceraldehyde-3-phosphate:NADP+ oxidoreductase(phosphorylating) (GAPD_NADP)
   Glyceraldehyde 3-phosphate + Nicotinamide adenine dinucleotide phosphate + hydrogenphosphate <=> 3-Phospho-D-glyceroyl phosphate + proton + Nicotinamide adenine dinucleotide phosphate - reduced  (cytosol)
   Genes: Ochrobactrum_A_rhizosphaerae_MAG_03__testmultiplegenomes.RAST.CDS.969

10. Phosphoglycerate Kinase (PGK), EC 2.7.2.3
   3-Phospho-D-glycerate + ATP <=> 3-Phospho-D-glyceroyl phosphate + ADP  (cytosol)
   Genes: Ochrobactrum_A_rhizosphaerae_MAG_03__testmultiplegenomes.RAST.CDS.967 or Ochrobactrum_A_rhizosphaerae_MAG_03__testmultiplegenomes.RAST.CDS.2161

11. Fructose-Bisphosphatase (FBP), EC 3.1.3.11
   D-Fructose 1,6-bisphosphate + Water => D-Fructose 6-phosphate + hydrogenphosphate  (cytosol)
   Genes: Ochrobactrum_A_rhizosphaerae_MAG_03__testmultiplegenomes.RAST.CDS.2994 or Ochrobactrum_A_rhizosphaerae_MAG_03__testmultiplegenomes.RAST.CDS.2738

12. beta-D-Glucose 6-phosphate ketol-isomerase (G6PI3), EC 5.3.1.9
   beta-D-glucose 6-phosphate <=> D-Fructose 6-phosphate  (cytosol)
   Genes: Ochrobactrum_A_rhizosphaerae_MAG_03__testmultiplegenomes.RAST.CDS.1202 or Ochrobactrum_A_rhizosphaerae_MAG_03__testmultiplegenomes.RAST.CDS.314

13. Glucose-6-Phosphate Isomerase (PGI), EC 5.3.1.9
   D-Glucose 6-phosphate <=> D-Fructose 6-phosphate  (cytosol)
   Genes: Ochrobactrum_A_rhizosphaerae_MAG_03__testmultiplegenomes.RAST.CDS.1202 or Ochrobactrum_A_rhizosphaerae_MAG_03__testmultiplegenomes.RAST.CDS.314

14. aldose 1-epimerase (glucose), reversible (GALM1r)
   beta D-glucose <=> D-glucose  (cytosol)
   Genes: Ochrobactrum_A_rhizosphaerae_MAG_03__testmultiplegenomes.RAST.CDS.743

15. Hexokinase (D-Glucose:ATP) (HEX1), EC 2.7.1.1, 2.7.1.2
   ATP + D-glucose => ADP + D-Glucose 6-phosphate + proton  (cytosol)
   Genes: Ochrobactrum_A_rhizosphaerae_MAG_03__testmultiplegenomes.RAST.CDS.835

16. Phosphoglucomutase (PGMT), EC 5.4.2.2, 5.4.2.5, 5.4.2.8
   D-Glucose 1-phosphate <=> D-Glucose 6-phosphate  (cytosol)
   Genes: Ochrobactrum_A_rhizosphaerae_MAG_03__testmultiplegenomes.RAST.CDS.508

17. Phosphoglycerate Mutase (PGM), EC 5.4.2.1, 5.4.2.11, 5.4.2.12
   D-Glycerate 2-phosphate <=> 3-Phospho-D-glycerate  (cytosol)
   Genes: Ochrobactrum_A_rhizosphaerae_MAG_03__testmultiplegenomes.RAST.CDS.832

18. Pyruvate,phosphate dikinase. (PPDK), EC 2.7.9.1
   ATP + hydrogenphosphate + Pyruvate => AMP + proton + Phosphoenolpyruvate + Diphosphate  (cytosol)
   Genes: Ochrobactrum_A_rhizosphaerae_MAG_03__testmultiplegenomes.RAST.CDS.3642

19. Pyruvate Kinase (PYK), EC 2.7.1.40
   ADP + proton + Phosphoenolpyruvate => ATP + Pyruvate  (cytosol)
   Genes: Ochrobactrum_A_rhizosphaerae_MAG_03__testmultiplegenomes.RAST.CDS.2181

20. GTP:Pyruvate O2-Phosphotransferase (r0122)
   GDP + proton + Phosphoenolpyruvate => GTP + Pyruvate  (cytosol)
   Genes: Ochrobactrum_A_rhizosphaerae_MAG_03__testmultiplegenomes.RAST.CDS.2181

21. CTP:Pyruvate O2-Phosphotransferase (r0153)
   CDP + proton + Phosphoenolpyruvate => CTP + Pyruvate  (cytosol)
   Genes: Ochrobactrum_A_rhizosphaerae_MAG_03__testmultiplegenomes.RAST.CDS.2181

22. UTP:Pyruvate O2-Phosphotransferase (r0165)
   proton + Phosphoenolpyruvate + UDP => Pyruvate + UTP  (cytosol)
   Genes: Ochrobactrum_A_rhizosphaerae_MAG_03__testmultiplegenomes.RAST.CDS.2181

23. DATP:Pyruvate O2-Phosphotransferase (r0280), EC 2.7.1.40
   dADP + proton + Phosphoenolpyruvate => dATP + Pyruvate  (cytosol)
   Genes: Ochrobactrum_A_rhizosphaerae_MAG_03__testmultiplegenomes.RAST.CDS.2181

24. DATP:Pyruvate O2-Phosphotransferase (r0413)
   dGDP + proton + Phosphoenolpyruvate => dGTP + Pyruvate  (cytosol)
   Genes: Ochrobactrum_A_rhizosphaerae_MAG_03__testmultiplegenomes.RAST.CDS.2181